Terpenoid backbone biosynthesis in Streptococcus pneumoniae GA40563
Subsystem of AGORA2 Streptococcus pneumoniae GA40563, a genome-scale metabolic model of Streptococcus pneumoniae GA40563, version 2.01. It holds 9 reactions and 1 gene.

reaction | equation | compartment | EC | gene rule | PMID
DXPS: 1-deoxy-D-xylulose 5-phosphate synthase | Glyceraldehyde 3-phosphate + H+ + Pyruvate -> CO2 + 1-deoxy-D-xylulose 5-phosphate | cytosol | 4.1.3.37 | - | -
DXPRIi: 1-deoxy-D-xylulose reductoisomerase | 1-deoxy-D-xylulose 5-phosphate + H+ + NADPH -> 2-C-methyl-D-erythritol 4-phosphate + NADP+ | cytosol | 1.1.1.267 | - | -
MEPCT: 2-C-methyl-D-erythritol 4-phosphate cytidylyltransferase | 2-C-methyl-D-erythritol 4-phosphate + CTP + H+ -> 4-(cytidine 5-diphospho)-2-C-methyl-D-erythritol + Diphosphate | cytosol | 2.7.7.60 | CN30_RS09525 | -
CDPMEK: 4-(cytidine 5-diphospho)-2-C-methyl-D-erythritol kinase | 4-(cytidine 5-diphospho)-2-C-methyl-D-erythritol + ATP -> 2-phospho-4-(cytidine 5-diphospho)-2-C-methyl-D-erythritol + ADP + H+ | cytosol | 2.7.1.148 | - | -
MECDPS: 2-C-methyl-D-erythritol 2,4-cyclodiphosphate synthase | 2-phospho-4-(cytidine 5-diphospho)-2-C-methyl-D-erythritol -> 2-C-methyl-D-erythritol 2,4-cyclodiphosphate + CMP | cytosol | 4.6.1.12 | - | -
MECDPDH2: 2C-methyl-D-erythritol 2,4 cyclodiphosphate dehydratase | 2-C-methyl-D-erythritol 2,4-cyclodiphosphate + NADH -> 1-hydroxy-2-methyl-2-(E)-butenyl 4-diphosphate + H2O + NAD+ | cytosol | 1.17.7.1 | - | -
DMPPS: 1-hydroxy-2-methyl-2-(E)-butenyl 4-diphosphate reductase (dmpp) | 1-hydroxy-2-methyl-2-(E)-butenyl 4-diphosphate + H+ + NADH -> Dimethylallyl diphosphate + H2O + NAD+ | cytosol | 1.17.1.2 | - | -
PREN: prenyl transferase | Farnesyl diphosphate + 4 Isopentenyl diphosphate -> all-trans-Heptaprenyl diphosphate + 4 Diphosphate | cytosol | 2.5.1.30 | - | -
HETT: all-trans-Heptaprenyltransferase | all-trans-Heptaprenyl diphosphate + Isopentenyl diphosphate -> all-trans-Octaprenyl diphosphate + Diphosphate | cytosol | 2.5.1.90 | - | -